Glutamate Metabolism in an organism or community that the file does not name
Subsystem of sma_target_model_sco_complete (kaist-sbml/gem), a genome-scale metabolic model of an organism or community that the file does not name. It holds 5 reactions and 8 genes.

1. Glutamate Decarboxylase (GLUDC), EC 4.1.1.15
   H+ + L-Glutamate → CO2 + 4-Aminobutanoate  (cytoplasm)
   Genes: SAP1_RS24120 or SAP1_RS18665

2. glutamate dehydrogenase (NAD, irreversible) (GLUDxi), EC 1.4.1.2, 1.4.1.3, 1.4.1.4
   L-Glutamate + H2O + Nicotinamide adenine dinucleotide → Ammonium + 2-Oxoglutarate + Nicotinamide adenine dinucleotide - reduced + H+  (cytoplasm)
   Genes: SAP1_RS26250

3. glutamate synthase (NADH2) (GLUSx), EC 1.4.1.14
   2-Oxoglutarate + H+ + Nicotinamide adenine dinucleotide - reduced + L-Glutamine → 2 L-Glutamate + Nicotinamide adenine dinucleotide  (cytoplasm)
   Genes: SAP1_RS32290 or SAP1_RS31950

4. glutamine synthetase (GLNS), EC 6.3.1.2
   L-Glutamate + Ammonium + ATP → ADP + Phosphate + L-Glutamine + H+  (cytoplasm)
   Genes: SAP1_RS31020 or SAP1_RS30760

5. glutaminase (GLUN), EC 1.4.1.13, 1.4.7.1, 3.5.1.2
   H2O + L-Glutamine → L-Glutamate + Ammonium  (cytoplasm)
   Genes: SAP1_RS07065